# 2-Oxocarboxylic acid metabolism - Pseudomonas fragi
KEGG pathway pfz01210
Organism: Pseudomonas fragi (Prokaryotes > Bacteria > other Gammaproteobacteria > Pseudomonas)
Projected from a reference pathway through KEGG orthologs, so not all of it need apply to this organism.
Only part of this genome's gene assignments is listed here.
Class: Pathway map

Citrate cycle, first carbon oxidation, oxaloacetate => 2-oxoglutarate (module M00010, complete in this genome)
1. Oxaloacetate + Acetyl-CoA => Citrate. Citrate + CoA <=> Acetyl-CoA + H2O + Oxaloacetate (R00351, EC 2.3.3.1, 2.3.3.5). Catalysed by citrate synthase: gltA (AV641_07735); 2-methylcitrate synthase: AV641_06310.
2. Citrate => Isocitrate. Citrate <=> cis-Aconitate + H2O (R01325, EC 4.2.1.3). Catalysed by aconitate hydratase: AV641_08470; aconitate hydratase 2 / 2-methylisocitrate dehydratase: AV641_16450. Then: Isocitrate <=> cis-Aconitate + H2O (R01900, EC 4.2.1.3). Catalysed by aconitate hydratase: AV641_08470; aconitate hydratase 2 / 2-methylisocitrate dehydratase: AV641_16450. Alternatively: Citrate <=> Isocitrate (R01324, EC 4.2.1.3). Catalysed by aconitate hydratase: AV641_08470; aconitate hydratase 2 / 2-methylisocitrate dehydratase: AV641_16450.
3. Isocitrate => 2-Oxoglutarate. Isocitrate + NADP+ <=> Oxalosuccinate + NADPH + H+ (R01899, EC 1.1.1.42). Catalysed by isocitrate dehydrogenase: AV641_07975. Then: Oxalosuccinate <=> 2-Oxoglutarate + CO2 (R00268, EC 1.1.1.42). Catalysed by isocitrate dehydrogenase: AV641_07975. Alternatively: Isocitrate + NADP+ <=> 2-Oxoglutarate + CO2 + NADPH + H+ (R00267, EC 1.1.1.42). Catalysed by isocitrate dehydrogenase: AV641_07975.

Ornithine biosynthesis, glutamate => ornithine (module M00028, complete in this genome)
1. L-Glutamate => N-Acetyl-L-glutamate. Acetyl-CoA + L-Glutamate <=> CoA + N-Acetyl-L-glutamate (R00259, EC 2.3.1.1). Catalysed by glutamate N-acetyltransferase / amino-acid N-acetyltransferase: argJ (AV641_06390); amino-acid N-acetyltransferase: AV641_21525.
2. N-Acetyl-L-glutamate => N-Acetyl-L-glutamate 5-phosphate. ATP + N-Acetyl-L-glutamate <=> ADP + N-Acetyl-L-glutamate 5-phosphate (R02649, EC 2.7.2.8). Catalysed by acetylglutamate kinase: AV641_00495.
3. N-Acetyl-L-glutamate 5-phosphate => N-Acetyl-L-glutamate 5-semialdehyde. N-Acetyl-L-glutamate 5-semialdehyde + Orthophosphate + NADP+ <=> N-Acetyl-L-glutamate 5-phosphate + NADPH + H+ (R03443, EC 1.2.1.38). Catalysed by N-acetyl-gamma-glutamyl-phosphate reductase: AV641_02390, AV641_04440.
4. N-Acetyl-L-glutamate 5-semialdehyde => N-Acetylornithine. N-Acetylornithine + 2-Oxoglutarate <=> N-Acetyl-L-glutamate 5-semialdehyde + L-Glutamate (R02283, EC 2.6.1.11). Catalysed by acetylornithine/N-succinyldiaminopimelate aminotransferase: AV641_02050.
5. N-Acetylornithine => L-Ornithine. N-Acetylornithine + H2O <=> Acetate + L-Ornithine (R00669, EC 3.5.1.16). Catalysed by acetylornithine deacetylase: AV641_21530. Alternatively: N-Acetylornithine + L-Glutamate <=> L-Ornithine + N-Acetyl-L-glutamate (R02282, EC 2.3.1.35). Catalysed by glutamate N-acetyltransferase / amino-acid N-acetyltransferase: argJ.

Leucine biosynthesis, 2-oxoisovalerate => 2-oxoisocaproate (module M00432, complete in this genome)
1. 3-Methyl-2-oxobutanoic acid + Acetyl-CoA => alpha-Isopropylmalate. alpha-Isopropylmalate + CoA <=> Acetyl-CoA + 3-Methyl-2-oxobutanoic acid + H2O (R01213, EC 2.3.3.13). Catalysed by 2-isopropylmalate synthase: AV641_04670.
2. alpha-Isopropylmalate => (2R,3S)-3-Isopropylmalate. alpha-Isopropylmalate <=> 2-Isopropylmaleate + H2O (R03968, EC 4.2.1.33). Catalysed by 3-isopropylmalate/(R)-2-methylmalate dehydratase large subunit: AV641_13545; 3-isopropylmalate/(R)-2-methylmalate dehydratase small subunit: AV641_13540. Then: (2R,3S)-3-Isopropylmalate <=> 2-Isopropylmaleate + H2O (R04001, EC 4.2.1.33). Catalysed by 3-isopropylmalate/(R)-2-methylmalate dehydratase large subunit: AV641_13545; 3-isopropylmalate/(R)-2-methylmalate dehydratase small subunit: AV641_13540.
3. (2R,3S)-3-Isopropylmalate => 4-Methyl-2-oxopentanoate. (2R,3S)-3-Isopropylmalate + NAD+ <=> (2S)-2-Isopropyl-3-oxosuccinate + NADH + H+ (R04426, EC 1.1.1.85). Catalysed by 3-isopropylmalate dehydrogenase: AV641_13530. Then: 4-Methyl-2-oxopentanoate + CO2 <=> (2S)-2-Isopropyl-3-oxosuccinate (R01652). Non-enzymatic.

Valine/isoleucine biosynthesis, pyruvate => valine / 2-oxobutanoate => isoleucine (module M00019, partly present)
1. Pyruvate => (S)-2-Acetolactate. (S)-2-Acetolactate + CO2 <=> 2 Pyruvate (R00226, EC 2.2.1.6). Catalysed by acetolactate synthase I/II/III large subunit: AV641_05905, AV641_19380; acetolactate synthase I/III small subunit: ilvH (AV641_19375).
2. (S)-2-Acetolactate => 3-Hydroxy-3-methyl-2-oxobutanoic acid. Reaction R05071.
3. 3-Hydroxy-3-methyl-2-oxobutanoic acid => (R)-2,3-Dihydroxy-3-methylbutanoate. Reaction R04440.
4. (R)-2,3-Dihydroxy-3-methylbutanoate => 3-Methyl-2-oxobutanoic acid. (R)-2,3-Dihydroxy-3-methylbutanoate <=> 3-Methyl-2-oxobutanoic acid + H2O (R04441, EC 4.2.1.9). Catalysed by dihydroxy-acid dehydratase: AV641_01260.
5. 3-Methyl-2-oxobutanoic acid <=> L-Valine. L-Valine + 2-Oxoglutarate <=> 3-Methyl-2-oxobutanoic acid + L-Glutamate (R01214, EC 2.6.1.42). Catalysed by branched-chain amino acid aminotransferase: AV641_21025.
6. New starting compound: 2-Oxobutanoate => (S)-2-Aceto-2-hydroxybutanoate. Pyruvate + 2-Oxobutanoate <=> (S)-2-Aceto-2-hydroxybutanoate + CO2 (R08648, EC 2.2.1.6). Catalysed by acetolactate synthase I/II/III large subunit: AV641_05905, AV641_19380; acetolactate synthase I/III small subunit: ilvH.
7. (S)-2-Aceto-2-hydroxybutanoate => (R)-3-Hydroxy-3-methyl-2-oxopentanoate. Reaction R05069.
8. (R)-3-Hydroxy-3-methyl-2-oxopentanoate => (R)-2,3-Dihydroxy-3-methylpentanoate. Reaction R05068.
9. (R)-2,3-Dihydroxy-3-methylpentanoate => (S)-3-Methyl-2-oxopentanoic acid. (R)-2,3-Dihydroxy-3-methylpentanoate <=> (S)-3-Methyl-2-oxopentanoic acid + H2O (R05070, EC 4.2.1.9). Catalysed by dihydroxy-acid dehydratase: AV641_01260.
10. (S)-3-Methyl-2-oxopentanoic acid <=> L-Isoleucine. L-Isoleucine + 2-Oxoglutarate <=> (S)-3-Methyl-2-oxopentanoic acid + L-Glutamate (R02199, EC 2.6.1.42). Catalysed by branched-chain amino acid aminotransferase: AV641_21025.

Isoleucine biosynthesis, pyruvate => 2-oxobutanoate (module M00535, partly present)
1. Pyruvate => (R)-2-Methylmalate. Reaction R07399.
2. (R)-2-Methylmalate => 2-Methylmaleate. (R)-2-Methylmalate <=> 2-Methylmaleate + H2O (R03896, EC 4.2.1.35). Catalysed by 3-isopropylmalate/(R)-2-methylmalate dehydratase large subunit: AV641_13545; 3-isopropylmalate/(R)-2-methylmalate dehydratase small subunit: AV641_13540.
3. 2-Methylmaleate => D-erythro-3-Methylmalate. 2-Methylmaleate + H2O <=> D-erythro-3-Methylmalate (R03898, EC 4.2.1.35). Catalysed by 3-isopropylmalate/(R)-2-methylmalate dehydratase large subunit: AV641_13545; 3-isopropylmalate/(R)-2-methylmalate dehydratase small subunit: AV641_13540.
4. D-erythro-3-Methylmalate => 2-Oxobutanoate. 2-Oxobutanoate + CO2 + NADH + H+ <=> D-erythro-3-Methylmalate + NAD+ (R00994, EC 1.1.1.85). Catalysed by 3-isopropylmalate dehydrogenase: AV641_13530.

Further reactions
  L-Aspartate => 4-Phospho-L-aspartate. ATP + L-Aspartate <=> ADP + 4-Phospho-L-aspartate (R00480, EC 2.7.2.4). Catalysed by aspartate kinase: AV641_17180.
  4-Phospho-L-aspartate => L-Aspartate 4-semialdehyde. L-Aspartate 4-semialdehyde + Orthophosphate + NADP+ <=> 4-Phospho-L-aspartate + NADPH + H+ (R02291, EC 1.2.1.11). Catalysed by aspartate-semialdehyde dehydrogenase: AV641_13525.
  2-Oxoglutarate <=> L-Glutamate. L-Alanine + 2-Oxoglutarate <=> Pyruvate + L-Glutamate (R00258, EC 2.6.1.2). Catalysed by alanine-synthesizing transaminase: AV641_06895.
  Links 2-Oxoglutarate + L-Phenylalanine and L-Glutamate + Phenylpyruvate. L-Phenylalanine + 2-Oxoglutarate <=> Phenylpyruvate + L-Glutamate (R00694, EC 2.6.1.1). Catalysed by aspartate aminotransferase: AV641_11215; aspartate aminotransferase: AV641_15490.
  Links 2-Oxoglutarate + L-Tyrosine and L-Glutamate + 3-(4-Hydroxyphenyl)pyruvate. L-Tyrosine + 2-Oxoglutarate <=> 3-(4-Hydroxyphenyl)pyruvate + L-Glutamate (R00734, EC 2.6.1.1). Catalysed by aspartate aminotransferase: AV641_11215; aspartate aminotransferase: AV641_15490.
  2-Oxoglutarate => Succinyl-CoA. 2-Oxoglutarate + CoA + NAD+ <=> Succinyl-CoA + CO2 + NADH + H+ (R08549, EC 1.2.1.105). Catalysed by 2-oxoglutarate dehydrogenase E1 component: AV641_07760; dihydrolipoyl dehydrogenase: AV641_07770, AV641_14780; 2-oxoglutarate dehydrogenase E2 component (dihydrolipoamide succinyltransferase): AV641_07765.
  2-Oxoadipate => Glutaryl-CoA. 2-Oxoadipate + CoA + NAD+ <=> Glutaryl-CoA + CO2 + NADH + H+ (R01933, EC 1.2.1.-). Catalysed by dihydrolipoyl dehydrogenase: AV641_07770, AV641_14780; 2-oxoglutarate dehydrogenase E2 component (dihydrolipoamide succinyltransferase): AV641_07765.
  Pyruvate => Acetyl-CoA. Pyruvate + CoA + NAD+ <=> Acetyl-CoA + CO2 + NADH + H+ (R00209, EC 1.2.1.104). Catalysed by pyruvate dehydrogenase E1 component: aceE (AV641_21035); dihydrolipoyl dehydrogenase: AV641_07770, AV641_14780; pyruvate dehydrogenase E2 component (dihydrolipoyllysine-residue acetyltransferase): AV641_21040.
  3-Methyl-2-oxobutanoic acid => 2-Methylpropanoyl-CoA. 3-Methyl-2-oxobutanoic acid + CoA + NAD+ <=> 2-Methylpropanoyl-CoA + CO2 + NADH + H+ (R01210, EC 1.2.1.25). Catalysed by 2-oxoisovalerate dehydrogenase E1 component subunit alpha: AV641_14765; 2-oxoisovalerate dehydrogenase E1 component subunit beta: AV641_14770; dihydrolipoyl dehydrogenase: AV641_07770, AV641_14780; 2-oxoisovalerate dehydrogenase E2 component (dihydrolipoyl transacylase): AV641_14775.
  2-Oxobutanoate <=> (S)-2-Aminobutanoate. (S)-2-Aminobutanoate + 2-Oxoglutarate <=> 2-Oxobutanoate + L-Glutamate (R10991, EC 2.6.1.42). Catalysed by branched-chain amino acid aminotransferase: AV641_21025.
  (S)-3-Methyl-2-oxopentanoic acid => (S)-2-Methylbutanoyl-CoA. (S)-3-Methyl-2-oxopentanoic acid + CoA + NAD+ <=> (S)-2-Methylbutanoyl-CoA + CO2 + NADH + H+ (R03171, EC 1.2.1.25). Catalysed by 2-oxoisovalerate dehydrogenase E1 component subunit alpha: AV641_14765; 2-oxoisovalerate dehydrogenase E1 component subunit beta: AV641_14770; dihydrolipoyl dehydrogenase: AV641_07770, AV641_14780; 2-oxoisovalerate dehydrogenase E2 component (dihydrolipoyl transacylase): AV641_14775.
  Oxaloacetate <=> L-Aspartate. L-Aspartate + 2-Oxoglutarate <=> Oxaloacetate + L-Glutamate (R00355, EC 2.6.1.1). Catalysed by aspartate aminotransferase: AV641_11215; aspartate aminotransferase: AV641_15490.
  alpha-Isopropylmalate => (2R,3S)-3-Isopropylmalate. (2R,3S)-3-Isopropylmalate <=> alpha-Isopropylmalate (R10170, EC 4.2.1.33). Catalysed by 3-isopropylmalate/(R)-2-methylmalate dehydratase large subunit: AV641_13545; 3-isopropylmalate/(R)-2-methylmalate dehydratase small subunit: AV641_13540.
  (2R,3S)-3-Isopropylmalate => 4-Methyl-2-oxopentanoate. (2R,3S)-3-Isopropylmalate + NAD+ <=> 4-Methyl-2-oxopentanoate + CO2 + NADH + H+ (R10052, EC 1.1.1.85). Catalysed by 3-isopropylmalate dehydrogenase: AV641_13530.
  4-Methyl-2-oxopentanoate <=> L-Leucine. L-Leucine + 2-Oxoglutarate <=> 4-Methyl-2-oxopentanoate + L-Glutamate (R01090, EC 2.6.1.42). Catalysed by branched-chain amino acid aminotransferase: AV641_21025.
  4-Methyl-2-oxopentanoate => 3-Methylbutanoyl-CoA. 4-Methyl-2-oxopentanoate + CoA + NAD+ <=> 3-Methylbutanoyl-CoA + CO2 + NADH + H+ (R01651, EC 1.2.1.25). Catalysed by 2-oxoisovalerate dehydrogenase E1 component subunit alpha: AV641_14765; 2-oxoisovalerate dehydrogenase E1 component subunit beta: AV641_14770; dihydrolipoyl dehydrogenase: AV641_07770, AV641_14780; 2-oxoisovalerate dehydrogenase E2 component (dihydrolipoyl transacylase): AV641_14775.
  2-(2'-Methylthio)ethylmalic acid <=> 3-(2'-Methylthio)ethylmalic acid (R08620, EC 4.2.1.170). Catalysed by 3-isopropylmalate/(R)-2-methylmalate dehydratase large subunit: AV641_13545.
  Links 2-Oxo-5-methylthiopentanoic acid and Homomethionine. 2-Oxo-5-methylthiopentanoic acid + L-Amino acid <=> Homomethionine + 2-Oxo acid (R08622, EC 2.6.1.-). Catalysed by branched-chain amino acid aminotransferase: AV641_21025.
  2-(3'-Methylthio)propylmalic acid <=> 3-(3'-Methylthio)propylmalic acid (R08624, EC 4.2.1.170). Catalysed by 3-isopropylmalate/(R)-2-methylmalate dehydratase large subunit: AV641_13545.
  Links 2-Oxo-6-methylthiohexanoic acid and Dihomomethionine. 2-Oxo-6-methylthiohexanoic acid + L-Amino acid <=> Dihomomethionine + 2-Oxo acid (R08626, EC 2.6.1.-). Catalysed by branched-chain amino acid aminotransferase: AV641_21025.
  2-(4'-Methylthio)butylmalic acid <=> 3-(4'-Methylthio)butylmalic acid (R08628, EC 4.2.1.170). Catalysed by 3-isopropylmalate/(R)-2-methylmalate dehydratase large subunit: AV641_13545.
  2-(5'-Methylthio)pentylmalic acid <=> 3-(5'-Methylthio)pentylmalic acid (R08634, EC 4.2.1.170). Catalysed by 3-isopropylmalate/(R)-2-methylmalate dehydratase large subunit: AV641_13545.
  2-(6'-Methylthio)hexylmalic acid <=> 3-(6'-Methylthio)hexylmalic acid (R08641, EC 4.2.1.170). Catalysed by 3-isopropylmalate/(R)-2-methylmalate dehydratase large subunit: AV641_13545.
  2-(7'-Methylthio)heptylmalic acid <=> 3-(7'-Methylthio)heptylmalic acid (R08645, EC 4.2.1.170). Catalysed by 3-isopropylmalate/(R)-2-methylmalate dehydratase large subunit: AV641_13545.

Modules complete in this genome
  Ornithine biosynthesis, glutamate => ornithine (M00028)
  Citrate cycle, first carbon oxidation, oxaloacetate => 2-oxoglutarate (M00010)
  Citrate cycle, second carbon oxidation, 2-oxoglutarate => oxaloacetate (M00011)
  Leucine biosynthesis, 2-oxoisovalerate => 2-oxoisocaproate (M00432)
  Pyruvate oxidation, pyruvate => acetyl-CoA (M00307)
